One subsystem of halo_metacycmodel_80 (Halo-GEM), a genome-scale metabolic model of an organism that the file does not name: 8 reactions and 15 genes.

- (S)-malate <=> fumarate + H2O in the system. fumarase;fumarate hydratase;fumarase C;fumarase A;fumarase B (EC 4.2.1.2), encoded by g3660 or g3905.
- ATP + coenzyme A + succinate <=> ADP + phosphate + succinyl-CoA in the system. succinyl-CoA synthetase (ADP-forming);succinate-CoA ligase;Succinyl-CoA ligase;succinyl-CoA ligase (EC 6.2.1.5), encoded by g3034 or g3035.
- (S)-malate + NAD+ <=> NADH + oxaloacetate + H+ in the system. malate dehydrogenase;malate dehydrogenase (NAD-linked);malate dehydrogenase (NAD) (EC 1.1.1.37), encoded by g0610.
- acetyl-CoA + oxaloacetate + H2O => citrate + coenzyme A + H+ in the system. citrate synthase (EC 2.3.3.16, 2.3.3.1), encoded by g3026.
- citrate <=> cis-aconitate + H2O in the system. citrate hydro-lyase;citrate dehydratase;citrate hydro-lyase (cis-aconitate-forming);aconitase;aconitate hydratase;Cytoplasmic aconitate hydratase, encoded by g1296 or g1297 or g3230 or g3688 or g3689.
- cis-aconitate + H2O <=> D-threo-isocitrate in the system. D-threo-isocitrate hydro-lyase (cis-aconitate-forming);aconitate hydratase;aconitase, encoded by g1297 or g3689.
- NAD+ + D-threo-isocitrate => 2-oxoglutarate + CO2 + NADH in the system. isocitrate dehydrogenase;NAD+-dependent isocitrate dehydrogenase (EC 1.1.1.286, 1.1.1.41), encoded by g1020.
- 2-oxoglutarate + coenzyme A + NAD+ => CO2 + NADH + succinyl-CoA in the system. 2-ketoglutarate dehydrogenase;dihydrolipoamide dehydrogenase;2-oxoglutarate dehydrogenase, encoded by g3031 or g3032 or g3033.

Genes: g1020, g3660, g3905, g3026, g1297, g3689, g1296, g3230, g3688, g3031, g3032, g3033, g3034, g3035, g0610

Subsystem: TCA cycle II (plants and fungi)